Prevotella ruminicola (ewi-byte/CowmunityModel): Sphingolipid metabolism
Organism: an organism or community that the file does not name
4 reactions and 19 genes.
The model file names no subsystems; reactions are grouped by the subsystem or pathway that their identifiers have in BiGG, VMH, KEGG or MetaCyc, so a group may be only a fragment of its pathway.

1. Sphingomyelin cholinephosphohydrolase (rxn01844_c0), EC 3.1.4.12
   H2O + Sphingomyelin ⇌ H+ + Ceramide + Phosphocholine  (cytosol_0)
   Genes: fig|81582.3.peg.1802

2. beta-D-Galactosyl-1,4-beta-D-glucosylceramide galactohydrolase (rxn02409_c0), EC 3.2.1.23
   H2O + LacCer ⇌ beta D-Galactose + Glucocerebroside  (cytosol_0)
   Genes: fig|81582.3.peg.2183 or fig|81582.3.peg.2411 or fig|81582.3.peg.2418 or fig|81582.3.peg.971 or fig|81582.3.peg.975 or fig|81582.3.peg.316 or fig|81582.3.peg.1389 or fig|81582.3.peg.680 or fig|81582.3.peg.1556 or fig|81582.3.peg.703

3. beta-D-Galactosyl-1,4-beta-D-glucosylceramide galactohydrolase (rxn11567_c0), EC 3.2.1.23
   H2O + LacCer ⇌ Galactose + Glucocerebroside  (cytosol_0)
   Genes: fig|81582.3.peg.703 or fig|81582.3.peg.1556 or fig|81582.3.peg.680 or fig|81582.3.peg.316 or fig|81582.3.peg.1389 or fig|81582.3.peg.971 or fig|81582.3.peg.975 or fig|81582.3.peg.2183 or fig|81582.3.peg.2411 or fig|81582.3.peg.2418

4. Acylneuraminyl hydrolase (rxn02821_c0), EC 3.2.1.18
   Neu5Ac + Cerebroside ⇌ H2O + GM4  (cytosol_0)
   Genes: fig|81582.3.peg.106 or fig|81582.3.peg.98 or fig|81582.3.peg.142 or fig|81582.3.peg.2194 or fig|81582.3.peg.681 or fig|81582.3.peg.1107 or fig|81582.3.peg.1386 or fig|81582.3.peg.1521